One subsystem of I3M07 (sirno/misosoup), a genome-scale metabolic model of an organism or community that the file does not name: 31 reactions and 30 genes.
The model file names no subsystems; reactions are grouped by the subsystem or pathway that their identifiers have in BiGG, VMH, KEGG or MetaCyc, so a group may be only a fragment of its pathway.

1. Murein D,D-endopeptidase (murein3px4p) (periplasm)
   H2O + Two disacharide linked murein units, tripeptide crosslinked tetrapeptide (A2pm->D-ala) (middle of chain) => Two linked disacharide tetrapeptide and tripeptide murein units (uncrosslinked, middle of chain)  (periplasm)
   Genes: SEED_fig_6666666_304750_peg_3231 or SEED_fig_6666666_304750_peg_3541

2. Murein lytic transglycosylase (murein4p3p) (periplasm)
   Two linked disacharide tetrapeptide and tripeptide murein units (uncrosslinked, middle of chain) => N-Acetyl-D-glucosamine(anhydrous)N-Acetylmuramyl-tripeptide + N-Acetyl-D-glucosamine(anhydrous)N-Acetylmuramyl-tetrapeptide  (periplasm)
   Genes: SEED_fig_6666666_304750_peg_1061 or SEED_fig_6666666_304750_peg_1853 or SEED_fig_6666666_304750_peg_3327 or SEED_fig_6666666_304750_peg_3346 or SEED_fig_6666666_304750_peg_3394 or SEED_fig_6666666_304750_peg_3719

3. N-Acetyl-D-glucosamine(anhydrous)N-Acetylmuramyl-tripeptide amidase (periplasm)
   N-Acetyl-D-glucosamine(anhydrous)N-Acetylmuramyl-tripeptide + H2O => L-alanine-D-glutamate-meso-2,6-diaminoheptanedioate + N-Acetyl-D-glucosamine(anhydrous)N-Acetylmuramic acid  (periplasm)
   Genes: SEED_fig_6666666_304750_peg_2451

4. Tripeptide (LalaDgluMdap) transport via ABC system (periplasm)
   ATP [cytosol] + H2O [cytosol] + L-alanine-D-glutamate-meso-2,6-diaminoheptanedioate [periplasm] => L-alanine-D-glutamate-meso-2,6-diaminoheptanedioate [cytosol] + ADP [cytosol] + H+ [cytosol] + Phosphate [cytosol]
   Genes: (SEED_fig_6666666_304750_peg_3978 and SEED_fig_6666666_304750_peg_3979 and SEED_fig_6666666_304750_peg_3980 and SEED_fig_6666666_304750_peg_3981) or (SEED_fig_6666666_304750_peg_259 and SEED_fig_6666666_304750_peg_3978 and SEED_fig_6666666_304750_peg_3979 and SEED_fig_6666666_304750_peg_3980 and SEED_fig_6666666_304750_peg_3981) or (SEED_fig_6666666_304750_peg_3977 and SEED_fig_6666666_304750_peg_3978 and SEED_fig_6666666_304750_peg_3979 and SEED_fig_6666666_304750_peg_3980 and SEED_fig_6666666_304750_peg_3981)

5. L-alanyl-gamma-D-glutamyl-meso-diaminopimelate hydrolase
   L-alanine-D-glutamate-meso-2,6-diaminoheptanedioate + H2O => Meso-2,6-Diaminoheptanedioate + L-alanine-D-glutamate  (cytosol)
   Genes: SEED_fig_6666666_304750_peg_260

6. L-alanyl-gamma-glutamate epimerase, EC 5.1.1.20
   L-alanine-D-glutamate <=> L-alanine-L-glutamate  (cytosol)
   Genes: SEED_fig_6666666_304750_peg_227

7. L-alanyl-gamma-L-glutamate peptidase, EC 3.4.13.18
   L-alanine-L-glutamate + H2O => L-Alanine + L-Glutamate  (cytosol)
   Genes: SEED_fig_6666666_304750_peg_3633

8. UDP-N-acetylmuramate:L-alanyl-gamma-D-glutamyl-meso-diaminopimelate ligase
   L-alanine-D-glutamate-meso-2,6-diaminoheptanedioate + ATP + UDP-N-acetylmuramate => ADP + H+ + Phosphate + UDP-N-acetylmuramoyl-L-alanyl-D-gamma-glutamyl-meso-2,6-diaminopimelate  (cytosol)
   Genes: SEED_fig_6666666_304750_peg_9

9. GlcNAc-anhMurNAc transport in via proton symport (periplasm)
   N-Acetyl-D-glucosamine(anhydrous)N-Acetylmuramic acid [periplasm] + H+ [periplasm] => N-Acetyl-D-glucosamine(anhydrous)N-Acetylmuramic acid [cytosol] + H+ [cytosol]
   Genes: SEED_fig_6666666_304750_peg_3353

10. N-Acetyl-D-glucosamine(anhydrous)N-Acetylmuramyl beta -1,4-N-acetylglucosaminidase
   N-Acetyl-D-glucosamine(anhydrous)N-Acetylmuramic acid + H2O => N-Acetyl-D-glucosamine + 1,6-anhydrous-N-Acetylmuramate  (cytosol)
   Genes: SEED_fig_6666666_304750_peg_1055

11. N-acetylglucosamine kinase, EC 2.7.1.59
   N-Acetyl-D-glucosamine + ATP => N-Acetyl-D-glucosamine 6-phosphate + ADP + H+  (cytosol)
   Genes: SEED_fig_6666666_304750_peg_105

12. 1,6-anhydrous-N-Acetylmuramate kinase
   1,6-anhydrous-N-Acetylmuramate + ATP + H2O => N-acetylmuramate 6-phosphate + ADP + H+  (cytosol)
   Genes: SEED_fig_6666666_304750_peg_1054

13. GlcNAc-anhMurNAc tripeptide transport in via proton symport (periplasm)
   N-Acetyl-D-glucosamine(anhydrous)N-Acetylmuramyl-tripeptide [periplasm] + H+ [periplasm] => N-Acetyl-D-glucosamine(anhydrous)N-Acetylmuramyl-tripeptide [cytosol] + H+ [cytosol]
   Genes: SEED_fig_6666666_304750_peg_3353

14. N-Acetyl-D-glucosamine(anhydrous)N-Acetylmuramyl-tripeptide amidase
   N-Acetyl-D-glucosamine(anhydrous)N-Acetylmuramyl-tripeptide + H2O => L-alanine-D-glutamate-meso-2,6-diaminoheptanedioate + N-Acetyl-D-glucosamine(anhydrous)N-Acetylmuramic acid  (cytosol)
   Genes: SEED_fig_6666666_304750_peg_3492

15. N-Acetyl-D-glucosamine(anhydrous)N-Acetylmuramyl-tripeptide beta -1,4-N-acetylglucosaminidase
   N-Acetyl-D-glucosamine(anhydrous)N-Acetylmuramyl-tripeptide + H2O => N-Acetyl-D-glucosamine + 1,6-anhydrous-N-Acetylmuramyl-tripeptide  (cytosol)
   Genes: SEED_fig_6666666_304750_peg_1055

16. Anhydrous-N-Acetylmuramyl-tripeptide amidase
   1,6-anhydrous-N-Acetylmuramyl-tripeptide + H2O => L-alanine-D-glutamate-meso-2,6-diaminoheptanedioate + 1,6-anhydrous-N-Acetylmuramate  (cytosol)
   Genes: SEED_fig_6666666_304750_peg_3492

17. N-Acetyl-D-glucosamine(anhydrous)N-Acetylmuramyl-tetrapeptide amidase (periplasm)
   N-Acetyl-D-glucosamine(anhydrous)N-Acetylmuramyl-tetrapeptide + H2O => L-alanine-D-glutamate-meso-2,6-diaminoheptanedioate-D-alanine + N-Acetyl-D-glucosamine(anhydrous)N-Acetylmuramic acid  (periplasm)
   Genes: SEED_fig_6666666_304750_peg_2451

18. Tetrapeptide (LalaDgluMdapDala) transport via ABC system (periplasm)
   ATP [cytosol] + H2O [cytosol] + L-alanine-D-glutamate-meso-2,6-diaminoheptanedioate-D-alanine [periplasm] => L-alanine-D-glutamate-meso-2,6-diaminoheptanedioate-D-alanine [cytosol] + ADP [cytosol] + H+ [cytosol] + Phosphate [cytosol]
   Genes: (SEED_fig_6666666_304750_peg_3978 and SEED_fig_6666666_304750_peg_3979 and SEED_fig_6666666_304750_peg_3980 and SEED_fig_6666666_304750_peg_3981) or (SEED_fig_6666666_304750_peg_3977 and SEED_fig_6666666_304750_peg_3978 and SEED_fig_6666666_304750_peg_3979 and SEED_fig_6666666_304750_peg_3980 and SEED_fig_6666666_304750_peg_3981)

19. UDP-N-acetylmuramate:L-alanyl-gamma-D-glutamyl-meso-diaminopimelate-D-alanine ligase
   L-alanine-D-glutamate-meso-2,6-diaminoheptanedioate-D-alanine + ATP + UDP-N-acetylmuramate => ADP + H+ + Phosphate + UDP-N-acetylmuramoyl-L-alanyl-D-gamma-glutamyl-meso-2,6-diaminopimelate-D-alanine  (cytosol)
   Genes: SEED_fig_6666666_304750_peg_9

20. UDP-N-acetylmuramoyl-L-alanyl-D-gamma-glutamyl-meso-2,6-diaminopimelate-D-alanine L,D-carboxypeptidase
   H2O + UDP-N-acetylmuramoyl-L-alanyl-D-gamma-glutamyl-meso-2,6-diaminopimelate-D-alanine => D-Alanine + UDP-N-acetylmuramoyl-L-alanyl-D-gamma-glutamyl-meso-2,6-diaminopimelate  (cytosol)

21. GlcNAc-anhMurNAc tetrapeptide transport in via proton symport (periplasm)
   N-Acetyl-D-glucosamine(anhydrous)N-Acetylmuramyl-tetrapeptide [periplasm] + H+ [periplasm] => N-Acetyl-D-glucosamine(anhydrous)N-Acetylmuramyl-tetrapeptide [cytosol] + H+ [cytosol]
   Genes: SEED_fig_6666666_304750_peg_3353

22. N-Acetyl-D-glucosamine(anhydrous)N-Acetylmuramyl-tetrapeptide amidase
   N-Acetyl-D-glucosamine(anhydrous)N-Acetylmuramyl-tetrapeptide + H2O => L-alanine-D-glutamate-meso-2,6-diaminoheptanedioate-D-alanine + N-Acetyl-D-glucosamine(anhydrous)N-Acetylmuramic acid  (cytosol)
   Genes: SEED_fig_6666666_304750_peg_3492

23. N-Acetyl-D-glucosamine(anhydrous)N-Acetylmuramyl-tetrapeptide beta -1,4-N-acetylglucosaminidase
   N-Acetyl-D-glucosamine(anhydrous)N-Acetylmuramyl-tetrapeptide + H2O => N-Acetyl-D-glucosamine + 1,6-anhydrous-N-Acetylmuramyl-tetrapeptide  (cytosol)
   Genes: SEED_fig_6666666_304750_peg_1055

24. Anhydrous-N-Acetylmuramyl-tetrapeptide amidase
   1,6-anhydrous-N-Acetylmuramyl-tetrapeptide + H2O => L-alanine-D-glutamate-meso-2,6-diaminoheptanedioate-D-alanine + 1,6-anhydrous-N-Acetylmuramate  (cytosol)
   Genes: SEED_fig_6666666_304750_peg_3492

25. Murein D,D-endopeptidase (murein5px4p) (periplasm)
   H2O + Two disacharide linked murein units, pentapeptide crosslinked tetrapeptide (A2pm->D-ala) (middle of chain) => Two linked disacharide pentapeptide and tetrapeptide murein units (uncrosslinked, middle of chain)  (periplasm)
   Genes: SEED_fig_6666666_304750_peg_3231 or SEED_fig_6666666_304750_peg_3541

26. Murein D,D-endopeptidase (murein4px4px4p) (periplasm)
   H2O + Three disacharide linked murein units (tetrapeptide crosslinked tetrapeptide (A2pm->D-ala) & tetrapeptide corsslinked tetrapeptide (A2pm->D-ala)) (middle of chain) => Three disacharide linked murein units (tetrapeptide crosslinked tetrapeptide (A2pm->D-ala), one uncrosslinked tetrapaptide) (middle of chain)  (periplasm)
   Genes: SEED_fig_6666666_304750_peg_3231 or SEED_fig_6666666_304750_peg_3541

27. Murein lytic transglycosylase (murein4px4p4p) (periplasm)
   Three disacharide linked murein units (tetrapeptide crosslinked tetrapeptide (A2pm->D-ala), one uncrosslinked tetrapaptide) (middle of chain) => N-Acetyl-D-glucosamine(anhydrous)N-Acetylmuramyl-tetrapeptide + Two disacharide linked murein units, tetrapeptide corsslinked tetrapeptide (A2pm->D-ala) (middle of chain)  (periplasm)
   Genes: SEED_fig_6666666_304750_peg_1061 or SEED_fig_6666666_304750_peg_1853 or SEED_fig_6666666_304750_peg_3327 or SEED_fig_6666666_304750_peg_3346 or SEED_fig_6666666_304750_peg_3394 or SEED_fig_6666666_304750_peg_3719

28. Murein D,D-endopeptidase (murein4px4p) (periplasm)
   H2O + Two disacharide linked murein units, tetrapeptide corsslinked tetrapeptide (A2pm->D-ala) (middle of chain) => Two linked disacharide tetrapeptide murein units (uncrosslinked, middle of chain)  (periplasm)
   Genes: SEED_fig_6666666_304750_peg_3231 or SEED_fig_6666666_304750_peg_3541

29. Murein lytic transglycosylase (murein4p4p) (periplasm)
   Two linked disacharide tetrapeptide murein units (uncrosslinked, middle of chain) => 2 N-Acetyl-D-glucosamine(anhydrous)N-Acetylmuramyl-tetrapeptide  (periplasm)
   Genes: SEED_fig_6666666_304750_peg_1061 or SEED_fig_6666666_304750_peg_1853 or SEED_fig_6666666_304750_peg_3327 or SEED_fig_6666666_304750_peg_3346 or SEED_fig_6666666_304750_peg_3394 or SEED_fig_6666666_304750_peg_3719

30. Murein L,D-endopeptidase (murein5px3p) (periplasm)
   H2O + Two disacharide linked murein units, pentapeptide corsslinked tripeptide (A2pm->A2pm) (middle of chain) => Two linked disacharide pentapeptide and tripeptide murein units (uncrosslinked, middle of chain)  (periplasm)
   Genes: SEED_fig_6666666_304750_peg_1808 or SEED_fig_6666666_304750_peg_2289 or SEED_fig_6666666_304750_peg_2613 or SEED_fig_6666666_304750_peg_3473 or SEED_fig_6666666_304750_peg_3538 or SEED_fig_6666666_304750_peg_3736

31. Murein lytic transglycosylase (murein3p3p) (periplasm)
   Two linked disacharide tripeptide murein units (uncrosslinked, middle of chain) => 2 N-Acetyl-D-glucosamine(anhydrous)N-Acetylmuramyl-tripeptide  (periplasm)
   Genes: SEED_fig_6666666_304750_peg_1061 or SEED_fig_6666666_304750_peg_1853 or SEED_fig_6666666_304750_peg_3327 or SEED_fig_6666666_304750_peg_3346 or SEED_fig_6666666_304750_peg_3394 or SEED_fig_6666666_304750_peg_3719

Genes: SEED_fig_6666666_304750_peg_3978, SEED_fig_6666666_304750_peg_3979, SEED_fig_6666666_304750_peg_3980, SEED_fig_6666666_304750_peg_3981, SEED_fig_6666666_304750_peg_259, SEED_fig_6666666_304750_peg_3977, SEED_fig_6666666_304750_peg_105, SEED_fig_6666666_304750_peg_3492, SEED_fig_6666666_304750_peg_2451, SEED_fig_6666666_304750_peg_1055, SEED_fig_6666666_304750_peg_3353, SEED_fig_6666666_304750_peg_227, SEED_fig_6666666_304750_peg_1054, SEED_fig_6666666_304750_peg_260, SEED_fig_6666666_304750_peg_3633, SEED_fig_6666666_304750_peg_3231, SEED_fig_6666666_304750_peg_3541, SEED_fig_6666666_304750_peg_1808, SEED_fig_6666666_304750_peg_2289, SEED_fig_6666666_304750_peg_2613, SEED_fig_6666666_304750_peg_3473, SEED_fig_6666666_304750_peg_3538, SEED_fig_6666666_304750_peg_3736, SEED_fig_6666666_304750_peg_1061, SEED_fig_6666666_304750_peg_1853, SEED_fig_6666666_304750_peg_3327, SEED_fig_6666666_304750_peg_3346, SEED_fig_6666666_304750_peg_3394, SEED_fig_6666666_304750_peg_3719, SEED_fig_6666666_304750_peg_9

Subsystem: Murein Recycling